Lysine metabolism in Bacteroides sp. D2
Subsystem of Bacteroides sp. D2 (cgj-tang/MAMBO_MCMC_run), a genome-scale metabolic model of Bacteroides sp. D2. It holds 4 reactions and 1 gene.
The model file names no subsystems; reactions are grouped by the subsystem or pathway that their identifiers have in BiGG, VMH, KEGG or MetaCyc, so a group may be only a fragment of its pathway.

reaction | equation | compartment | EC | gene rule | PMID
26DAPLLAT: L,L-diaminopimelate aminotransferase | LL-2,6-Diaminoheptanedioate + 2-Oxoglutarate <-> L-glutamate(1-) + H2O + H+ + 2,3,4,5-Tetrahydrodipicolinate | cytosol | 2.6.1.83 | 556259.3.peg.4166 [g4] | -
AADSACYCL: 2-Aminoadipate 6-semialdehyde | L-allysine -> H2O + H+ + 1-piperideine-6-carboxylate | cytosol | 1.4.1.18 | - | -
AOXHEXCYCL: 6-Amino-2-oxohexanoate cyclation | 6-amino-2-oxohexanoic acid <-> 1-piperideine-2-carboxylate + H2O | cytosol | - | - | -
L2A6ODs: L-2-Amino-6-oxopimelate conversion to 2,3,4,5-Tetrahydrodipicolinate (spontaneous) | L-2-Amino-6-oxopimelate -> H2O + H+ + 2,3,4,5-Tetrahydrodipicolinate | cytosol | - | - | -